acrylate degradation II in an organism or community that the file does not name
Subsystem of Andres (Talon-Jost/SynCom), a genome-scale metabolic model of an organism or community that the file does not name. It holds 5 reactions and 7 genes.

- ATP + CoA + Propionate => PPi + H+ + AMP + Propionyl-CoA in the cytosol. Propanoate:CoA ligase (AMP-forming) (EC 6.2.1.17), encoded by gnl_DSMZ_unitig_0_quiver_consensus_3045623_3047461 or gnl_DSMZ_unitig_0_quiver_consensus_5189899_5187956 or gnl_DSMZ_unitig_0_quiver_consensus_6034804_6036738.
- ATP + Propionate => PPi + Propionyladenylate in the cytosol. ATP:propanoate adenylyltransferase (EC 6.2.1.17), encoded by gnl_DSMZ_unitig_0_quiver_consensus_3045623_3047461 or gnl_DSMZ_unitig_0_quiver_consensus_5189899_5187956 or gnl_DSMZ_unitig_0_quiver_consensus_6034804_6036738.
- CoA + Propionyladenylate => H+ + AMP + Propionyl-CoA in the cytosol. Propionyladenylate:CoA propionyltransferase (EC 6.2.1.17), encoded by gnl_DSMZ_unitig_0_quiver_consensus_3045623_3047461 or gnl_DSMZ_unitig_0_quiver_consensus_5189899_5187956 or gnl_DSMZ_unitig_0_quiver_consensus_6034804_6036738.
- 3-Hydroxypropanoyl-CoA <=> H2O + Acrylyl-CoA in the cytosol. 3-Hydroxypropionyl-CoA hydro-lyase (EC 4.2.1.17), encoded by gnl_DSMZ_unitig_0_quiver_consensus_2001733_2003865 or gnl_DSMZ_unitig_0_quiver_consensus_2122759_2124903 or gnl_DSMZ_unitig_0_quiver_consensus_2864392_2865180.
- NADPH + Acrylyl-CoA => NADP + Propionyl-CoA in the cytosol. propanoyl-CoA:NADP+ 2-oxidoreductase (EC 1.3.1.84), encoded by gnl_DSMZ_unitig_0_quiver_consensus_2458676_2459650.